One subsystem of SRR22360833_bin.1 (ParkinsonLab/Chicken_microbiome), a genome-scale metabolic model of an organism or community that the file does not name: 3 reactions and 2 genes.

1. ATP:UMP phosphotransferase, EC 2.7.4.22, 2.7.4.14, 2.7.4.5
   H+ + ATP + UMP <-> ADP + UDP  (cytosol)
   Genes: k141_169046_2025_2717

2. ATP:CMP phosphotransferase, EC 2.7.4.22, 2.7.4.14, 2.7.4.5
   H+ + ATP + CMP -> ADP + CDP  (cytosol)
   Genes: k141_169046_2025_2717 or k141_47270_3924_2662

3. ATP:dCMP phosphotransferase, EC 2.7.4.22, 2.7.4.14, 2.7.4.5
   H+ + ATP + dCMP <-> ADP + dCDP  (cytosol)
   Genes: k141_169046_2025_2717 or k141_47270_3924_2662

Genes: k141_169046_2025_2717, k141_47270_3924_2662

Subsystem: UTP and CTP de novo biosynthesis